One subsystem of C2R09 (sirno/niche_expansion_data), a genome-scale metabolic model of an organism or community that the file does not name: 12 reactions and 8 genes.
The model file names no subsystems; reactions are grouped by the subsystem or pathway that their identifiers have in BiGG, VMH, KEGG or MetaCyc, so a group may be only a fragment of its pathway.

- H2O + Two linked disacharide pentapeptide and tripeptide murein units (uncrosslinked, middle of chain) → D-Alanine + Two linked disacharide tetrapeptide and tripeptide murein units (uncrosslinked, middle of chain) in the periplasm. Murein D,D-carboxypeptidase (murein5p3p) (periplasm) (EC 3.4.16.4), encoded by SEED_fig_6666666_289153_peg_2334 or SEED_fig_6666666_289153_peg_2351 or SEED_fig_6666666_289153_peg_64.
- H2O + Two linked disacharide tetrapeptide and tripeptide murein units (uncrosslinked, middle of chain) → D-Alanine + Two linked disacharide tripeptide murein units (uncrosslinked, middle of chain) in the periplasm. Murein L,D-carboxypeptidase (murein4p3p) (periplasm) (EC 3.4.17.13), no gene assigned.
- 2 Undecaprenyl-diphospho-N-acetylmuramoyl-(N-acetylglucosamine)-L-ala-D-glu-meso-2,6-diaminopimeloyl-D-ala-D-ala [cytosol] → 2 H+ [cytosol] + 2 Undecaprenyl diphosphate [cytosol] + Two linked disacharide pentapeptide murein units (uncrosslinked, middle of chain) [periplasm]. Murein polymerizing transglycosylase, encoded by SEED_fig_6666666_289153_peg_2003 or SEED_fig_6666666_289153_peg_2267 or SEED_fig_6666666_289153_peg_251.
- Two linked disacharide pentapeptide murein units (uncrosslinked, middle of chain) → D-Alanine + Two disacharide linked murein units, pentapeptide crosslinked tetrapeptide (A2pm->D-ala) (middle of chain) in the periplasm. Murein crosslinking transpeptidase 1A:(A2pm->D-ala) (periplasm), encoded by SEED_fig_6666666_289153_peg_923.
- H2O + Two disacharide linked murein units, pentapeptide crosslinked tetrapeptide (A2pm->D-ala) (middle of chain) → D-Alanine + Two disacharide linked murein units, tetrapeptide corsslinked tetrapeptide (A2pm->D-ala) (middle of chain) in the periplasm. Murein D,D-carboxypeptidase (murein5px4p) (periplasm) (EC 3.4.16.4), encoded by SEED_fig_6666666_289153_peg_2334 or SEED_fig_6666666_289153_peg_2351 or SEED_fig_6666666_289153_peg_64.
- Two linked disacharide pentapeptide murein units (uncrosslinked, middle of chain) → D-Alanyl-D-alanine + Two disacharide linked murein units, pentapeptide corsslinked tripeptide (A2pm->A2pm) (middle of chain) in the periplasm. Murein crosslinking transpeptidase 1B:(A2pm->A2pm) (periplasm), encoded by SEED_fig_6666666_289153_peg_923.
- H2O + Two linked disacharide pentapeptide murein units (uncrosslinked, middle of chain) → D-Alanine + Two linked disacharide pentapeptide and tetrapeptide murein units (uncrosslinked, middle of chain) in the periplasm. Murein D,D-carboxypeptidase (murein5p5p) (periplasm) (EC 3.4.16.4), encoded by SEED_fig_6666666_289153_peg_2334 or SEED_fig_6666666_289153_peg_2351 or SEED_fig_6666666_289153_peg_64.
- H2O + Two linked disacharide pentapeptide and tetrapeptide murein units (uncrosslinked, middle of chain) → D-Alanine + Two linked disacharide tetrapeptide murein units (uncrosslinked, middle of chain) in the periplasm. Murein D,D-carboxypeptidase (murein5p4p) (periplasm) (EC 3.4.16.4), encoded by SEED_fig_6666666_289153_peg_2334 or SEED_fig_6666666_289153_peg_2351 or SEED_fig_6666666_289153_peg_64.
- H2O + Two linked disacharide tetrapeptide murein units (uncrosslinked, middle of chain) → D-Alanine + Two linked disacharide tetrapeptide and tripeptide murein units (uncrosslinked, middle of chain) in the periplasm. Murein L,D-carboxypeptidase (murein4p4p) (periplasm) (EC 3.4.17.13), no gene assigned.
- Undecaprenyl-diphospho-N-acetylmuramoyl-(N-acetylglucosamine)-L-ala-D-glu-meso-2,6-diaminopimeloyl-D-ala-D-ala [cytosol] + Two linked disacharide pentapeptide murein units (uncrosslinked, middle of chain) [periplasm] → H+ [cytosol] + Undecaprenyl diphosphate [cytosol] + Three linked disacharide pentapeptide murein units (uncrosslinked, middle of chain) [periplasm]. Murein polymerizing transglycosylase 2 (three linked units), encoded by SEED_fig_6666666_289153_peg_251 or SEED_fig_6666666_289153_peg_687.
- Three linked disacharide pentapeptide murein units (uncrosslinked, middle of chain) → 2 D-Alanine + Three disacharide linked murein units (pentapeptide crosslinked tetrapeptide (A2pm->D-ala) tetrapeptide corsslinked tetrapeptide (A2pm->D-ala)) (middle of chain) in the periplasm. Murein crosslinking transpeptidase 1A:(A2pm->D-ala) (periplasm), encoded by SEED_fig_6666666_289153_peg_923.
- H2O + Three disacharide linked murein units (pentapeptide crosslinked tetrapeptide (A2pm->D-ala) tetrapeptide corsslinked tetrapeptide (A2pm->D-ala)) (middle of chain) → D-Alanine + Three disacharide linked murein units (tetrapeptide crosslinked tetrapeptide (A2pm->D-ala) & tetrapeptide corsslinked tetrapeptide (A2pm->D-ala)) (middle of chain) in the periplasm. Murein D,D-carboxypeptidase (murein5px4px4p) (periplasm) (EC 3.4.16.4), encoded by SEED_fig_6666666_289153_peg_2334 or SEED_fig_6666666_289153_peg_2351 or SEED_fig_6666666_289153_peg_64.

Genes: SEED_fig_6666666_289153_peg_923, SEED_fig_6666666_289153_peg_2334, SEED_fig_6666666_289153_peg_2351, SEED_fig_6666666_289153_peg_64, SEED_fig_6666666_289153_peg_2003, SEED_fig_6666666_289153_peg_2267, SEED_fig_6666666_289153_peg_251, SEED_fig_6666666_289153_peg_687

Subsystem: Murein Biosynthesis